1496.6002.PATRIC.KEGGprot.bhi (csbl/cdifficile_diet_interactions): Galactose metabolism
Organism: an organism or community that the file does not name
14 reactions and 42 genes.
The model file names no subsystems; reactions are grouped by the subsystem or pathway that their identifiers have in BiGG, VMH, KEGG or MetaCyc, so a group may be only a fragment of its pathway.
The model names genes by KEGG entries, such as ssch:LH95_06740. These are probably homologs, not this organism's own genes.

1. Protein-N(pai)-phosphohistidine:sugar N(pai)-phosphotransferase (rxn15459_c), EC 2.7.1.69
   beta-Lactose + Protein N-pros-phosphohistidine <=> Lactose-6-phosphate + Protein histidine  (cytosol)
   Genes: ssch:LH95_06740 or cbv:U729_2187 or schr:DWB92_03165 or cia:BEN51_10670 or str:Sterm_3458 or scv:A4G25_04595 or sri:SELR_04240 or sscu:CEP64_06360 or csb:CLSA_c41100 or lalw:BTM29_10595 or roc:HF520_11835 or str:Sterm_3457 or sll:SLITO_v1c06890 or cac:CA_C2965 or eat:EAT1b_1051 or erm:EYR00_14535

2. Protein-N(pai)-phosphohistidine:sugar N(pai)-phosphotransferase (rxn06934_c), EC 2.7.1.69
   Dulcose + Protein N-pros-phosphohistidine <=> Galactitol 1-phosphate + Protein histidine  (cytosol)
   Genes: cdf:CD630_23260 or cdc:CD196_2136 or cdf:CD630_10830 or pdc:CDIF630_00104 or cdf:CD630_23270 or toc:Toce_1446 or cdf:CD630_00430 or cdf:CD630_22800 or cdc:CD196_2168 or cdf:CD630_22820 or cdf:CD630_00410

3. Protein-N(pai)-phosphohistidine:N-Acetyl-D-galactosamine N(pai)-phosphotransferase (rxn15728_c), EC 2.7.1.69
   N-Acetyl-beta-D-galactosamine + Protein N-pros-phosphohistidine <=> N-Acetyl-D-galactosamine 6-phosphate + Protein histidine  (cytosol)
   Genes: arf:AR1Y2_0555 or stea:C0679_02715

4. CTP:D-Tagatose 6-phosphate 1-phosphotransferase (rxn32803_c), EC 2.7.1.11
   D-Tagatose 6-phosphate + CTP <=> H+ + CDP + D-Tagatose 1,6-biphosphate  (cytosol)
   Genes: cdf:CD630_33950 or pdc:CDIF630_03359

5. D-Tagatose 1,6-Bisphosphate D-Glyceraldehyde-3-Phosphate-Lyase (Glycerone-Phosphate-Forming) (rxn00787_c), EC 4.1.2.40
   D-Tagatose 1,6-biphosphate <=> Glycerone-phosphate + Glyceraldehyde3-phosphate  (cytosol)
   Genes: lgo:JCM16774_0618 or cdc:CD196_3224 or cdf:CD630_30740

6. ITP:D-Tagatose 6-phosphate 1-phosphotransferase (rxn32571_c), EC 2.7.1.11
   ITP + D-Tagatose 6-phosphate <=> H+ + IDP + D-Tagatose 1,6-biphosphate  (cytosol)
   Genes: cdf:CD630_33950 or pdc:CDIF630_03359

7. UTP:D-Tagatose 6-phosphate 1-phosphotransferase (rxn32492_c), EC 2.7.1.11
   UTP + D-Tagatose 6-phosphate <=> UDP + H+ + D-Tagatose 1,6-biphosphate  (cytosol)
   Genes: cdf:CD630_33950 or pdc:CDIF630_03359

8. ATP:D-tagatose-6-phosphate 1-phosphotransferase (rxn33087_c), EC 2.7.1.11, 2.7.1.144, 2.7.1.56
   ATP + D-Tagatose 6-phosphate <=> ADP + H+ + D-Tagatose 1,6-biphosphate  (cytosol)
   Genes: cdf:CD630_33950 or cdf:CD630_34510 or cdf:CD630_31100 or pdc:CDIF630_03359

9. Lactose galactohydrolase (rxn35560_c), EC 3.2.1.108
   H2O + beta-Lactose <=> beta D-Galactose + ALPHA-D-GLUCOSE  (cytosol)
   Genes: mbas:ALGA_0699

10. Sucrose Alpha-Glucohydrolase (rxn33488_c), EC 3.2.1.10, 3.2.1.20, 3.2.1.26
   H2O + Sucrose <=> D-Fructose + ALPHA-D-GLUCOSE  (cytosol)
   Genes: cdc:CD196_1725 or cdf:CD630_04680 or bif:N288_07385

11. Stachyose Fructohydrolase (rxn33560_c), EC 3.2.1.26
   Stachyose + H2O <=> Manninotriose + D-Fructose  (cytosol)
   Genes: cdc:CD196_1725

12. Raffinose Fructohydrolase (rxn31954_c), EC 3.2.1.26
   Melitose + H2O <=> Melibiose + D-Fructose  (cytosol)
   Genes: cdc:CD196_1725

13. 4-epimerase (rxn38829_c), EC 5.1.3.2
   UDP-glucose <=> UDP-galactose  (cytosol)
   Genes: cdc:CD196_2555

14. UDPglucose:alpha-D-galactose-1-phosphate uridylyltransferase (rxn00701_c), EC 2.7.7.12
   D-Galactose 1-phosphate + UDP-glucose <=> UDP-galactose + Glucose-1-phosphate  (cytosol)
   Genes: cdf:CD630_13400